Arginine and proline metabolism in Streptococcus pneumoniae GA06083
Subsystem of AGORA2 Streptococcus pneumoniae GA06083, a genome-scale metabolic model of Streptococcus pneumoniae GA06083, version 2.01. It holds 14 reactions and 9 genes.

- 5-Deoxyadenosine + Water → 5-deoxyribose + Adenine in the cytosol. 5-deoxyadenosine nuclosidase, no gene assigned.
- S-Adenosyl-L-methionine + proton → S-Adenosylmethioninamine + Carbon dioxide in the cytosol. Adenosylmethionine Decarboxylase (EC 4.1.1.50), no gene assigned. Rhea 15984; KEGG R00178; MetaNetX MNXR95455.
- L-arginine + Water → L-citrulline + Ammonium in the cytosol. Arginine deiminase (EC 3.5.3.6), no gene assigned. MetaNetX MNXR81722.
- L-arginine + proton → agmatinium(2+) + Carbon dioxide in the cytosol. arginine decarboxylase (EC 4.1.1.19), encoded by CN69_RS07305. MetaNetX MNXR778.
- agmatinium(2+) + Water → N-Carbamoylputrescine + Ammonium in the cytosol. Agmantine deiminase (EC 3.5.3.12), encoded by CN69_RS07335. MetaNetX MNXR81576.
- ATP + Carbon dioxide + Ammonium ⇌ ADP + Carbamoyl phosphate + 2 proton in the cytosol. Carbamate kinase (EC 2.7.2.2), encoded by CN69_RS13210. MetaNetX MNXR81878.
- 2-Oxoglutarate + erythro-4-hydroxy-L-glutamate(1-) → 4-hydroxy-2-oxoglutarate(2-) + L-glutamate in the cytosol. L-Erythro-4-Hydroxyglutamate:2-Oxoglutarate Aminotransferase (EC 2.6.1.1), encoded by CN69_RS10045. MetaNetX MNXR33771.
- 4-hydroxy-2-oxoglutarate(2-) ⇌ glyoxylate + Pyruvate in the cytosol. 2-dehydro-3-deoxy-phosphogluconate aldolase (EC 4.1.2.14), encoded by CN69_RS04700 and CN69_RS04700. MetaNetX MNXR1487.
- ATP + L-glutamate → ADP + L-Glutamate 5-phosphate in the cytosol. glutamate 5-kinase (EC 2.7.2.11), encoded by 760750.3.872.peg. MetaNetX MNXR32778.
- L-Glutamate 5-phosphate + proton + Nicotinamide adenine dinucleotide phosphate - reduced ⇌ L-Glutamate 5-semialdehyde + Nicotinamide adenine dinucleotide phosphate + hydrogenphosphate in the cytosol. Glutamate-5-semialdehyde dehydrogenase, reversible (EC 1.2.1.41), encoded by 760750.3.873.peg. MetaNetX MNXR2454.
- 5-Methylthioadenosine + Water → 5-Methylthio-D-ribose + Adenine in the cytosol. methylthioadenosine nucleosidase (EC 3.2.2.16), encoded by CN69_RS07670 and CN69_RS07670. MetaNetX MNXR3638.
- 2-Oxoglutarate + Ornithine → L-Glutamate 5-semialdehyde + L-glutamate in the cytosol. ornithine transaminase (EC 2.6.1.13), no gene assigned. MetaNetX MNXR32050.
- Nicotinamide adenine dinucleotide phosphate + L-proline ⇌ 1-Pyrroline-5-carboxylate + 2 proton + Nicotinamide adenine dinucleotide phosphate - reduced in the cytosol. L-ProlineNADP+ 5-oxidoreductase (EC 1.5.1.2), encoded by CN69_RS07390. MetaNetX MNXR7299.
- Nicotinamide adenine dinucleotide + L-proline → 1-Pyrroline-5-carboxylate + 2 proton + Nicotinamide adenine dinucleotide - reduced in the cytosol. L-ProlineNAD+ 5-Oxidoreductase (EC 1.5.1.2, 1.5.99.8), encoded by CN69_RS07390. Rhea 14108; KEGG R01248; MetaNetX MNXR102303.

Genes: CN69_RS07335, CN69_RS07305, CN69_RS13210, CN69_RS04700, CN69_RS10045, 760750.3.873.peg, 760750.3.872.peg, CN69_RS07670, CN69_RS07390